KBase model GCF_000260985.4: Folate biosynthesis
Organism: Methylophaga nitratireducenticrescens
15 reactions and 11 genes.
The model file names no subsystems; reactions are grouped by the subsystem or pathway that their identifiers have in BiGG, VMH, KEGG or MetaCyc, so a group may be only a fragment of its pathway.

- NADH + H+ + Dihydrobiopterin <=> NAD + Tetrahydrobiopterin in the cytosol. 5,6,7,8-tetrahydrobiopterin:NAD+ oxidoreductase (EC 1.5.1.34, 1.6.99.7), encoded by Q7A_RS10120.
- NADPH + H+ + Dihydrobiopterin <=> NADP + Tetrahydrobiopterin in the cytosol. 5,6,7,8-tetrahydrobiopterin:NADP+ oxidoreductase (EC 1.5.1.34), encoded by Q7A_RS10120.
- L-Glutamine + Chorismate <=> L-Glutamate + ADC in the cytosol. chorismate:L-glutamine aminotransferase (EC 2.6.1.85), encoded by Q7A_RS08145 or Q7A_RS08145 or Q7A_RS00245.
- ATP + L-Glutamate + Dihydropteroate => ADP + Phosphate + H+ + Dihydrofolate in the cytosol. 7,8-dihydropteroate:L-glutamate ligase (ADP-forming) (EC 6.3.2.12, 6.3.2.17), encoded by Q7A_RS10690.
- ATP + L-Glutamate + Tetrahydrofolate => ADP + Phosphate + H+ + THF-L-glutamate in the cytosol. Tetrahydrofolate:L-glutamate gamma-ligase (ADP-forming) (EC 6.3.2.17), encoded by Q7A_RS10690.
- ADC => Pyruvate + H+ + ABEE in the cytosol. 4-amino-4-deoxychorismate pyruvate-lyase (EC 4.1.3.38), encoded by Q7A_RS09800.
- ABEE + 2-Amino-4-hydroxy-6-hydroxymethyl-7-8-dihydropteridinediphosphate => PPi + H+ + Dihydropteroate in the cytosol. 2-amino-4-hydroxy-6-hydroxymethyl-7,8-dihydropteridine-diphosphate:4-aminobenzoate 2-amino-4-hydroxydihydropteridine-6-methenyltransferase (EC 2.5.1.15), encoded by Q7A_RS12815.
- ABEE + 6-hydroxymethyl dihydropterin <=> H2O + Dihydropteroate in the cytosol. 2-amino-4-hydroxy-6-hydroxymethyl-7,8-dihydropteridine:4-aminobenzoate 2-amino-4-hydroxydihydropteridine-6-methenyltransferase (EC 2.5.1.15), encoded by Q7A_RS12815.
- H2O + GTP => Formamidopyrimidine nucleoside triphosphate in the cytosol. GTP 8,9-hydrolase (EC 3.5.4.16), encoded by Q7A_RS05705.
- H2O + Formamidopyrimidine nucleoside triphosphate <=> Formate + H+ + 2,5-Diaminopyrimidine nucleoside triphosphate in the cytosol. formamidopyrimidine nucleoside triphosphate amidohydrolase (EC 3.5.4.16), encoded by Q7A_RS05705.
- 2,5-Diaminopyrimidine nucleoside triphosphate <=> 2,5-Diamino-6-(5'-triphosphoryl-3',4'-trihydroxy-2'-oxopentyl)- amino-4-oxopyrimidine in the cytosol. 2,5-Diaminopyrimidine nucleoside triphosphate mutase (EC 3.5.4.16), encoded by Q7A_RS05705.
- 2,5-Diamino-6-(5'-triphosphoryl-3',4'-trihydroxy-2'-oxopentyl)- amino-4-oxopyrimidine => H2O + 7,8-Dihydroneopterin 3'-triphosphate in the cytosol. 2-Amino-4-hydroxy-6-(erythro-1,2,3-trihydroxypropyl) dihydropteridine triphosphate hydrolase (EC 3.5.4.16), encoded by Q7A_RS05705.
- 3 H2O + 7,8-Dihydroneopterin 3'-triphosphate => 3 Phosphate + 3 H+ + Dihydroneopterin in the cytosol. 2-Amino-4-hydroxy-6-(erythro-1,2,3-trihydroxypropyl) dihydropteridine triphosphate phosphohydrolase (alkaline optimum) (EC 3.1.3.1), encoded by Q7A_RS08980 and Q7A_RS07975.
- Dihydroneopterin <=> Glycolaldehyde + 6-hydroxymethyl dihydropterin in the cytosol. 2-amino-4-hydroxy-6-(D-erythro-1,2,3-trihydroxypropyl)-7,8-dihydropteridine glycolaldehyde-lyase (EC 4.1.2.25), encoded by Q7A_RS01575.
- ATP + 6-hydroxymethyl dihydropterin <=> AMP + H+ + 2-Amino-4-hydroxy-6-hydroxymethyl-7-8-dihydropteridinediphosphate in the cytosol. ATP:2-amino-4-hydroxy-6-hydroxymethyl-7,8-dihydropteridine 6'-pyrophosphotransferase (EC 2.7.6.3), encoded by Q7A_RS11085.

Genes: Q7A_RS12815, Q7A_RS01575, Q7A_RS05705, Q7A_RS11085, Q7A_RS08980, Q7A_RS07975, Q7A_RS10120, Q7A_RS09800, Q7A_RS08145, Q7A_RS00245, Q7A_RS10690